Path2Models BMID000000141175: Glucosinolate biosynthesis
Organism: Listeria seeligeri serovar 1/2b (strain ATCC 35967 / DSM 20751 / CIP 100100 / SLCC 3954)
3 reactions and 2 genes.
The model assigns no subsystems; reactions are grouped by the KEGG pathway of their KEGG reaction, so a group may be only a fragment of its pathway. Arrows are two-way because the pipeline did not curate directions.

1. L-Valine:2-oxoglutarate aminotransferase (MNXR32586_i), EC 2.6.1.42, 2.6.1.6
   3-methyl-2-oxobutanoate + L-glutamate <-> L-valine zwitterion + 2-oxoglutarate  (intracellular)
   Genes: LSE_RS04430 or MetaCyc_GI10_903_MONOMER
   KEGG R01214

2. L-Isoleucine:2-oxoglutarate aminotransferase (MNXR31743_i), EC 2.6.1.42, 2.6.1.67
   2-oxoglutarate + L-isoleucine zwitterion <-> (S)-3-methyl-2-oxovalerate + L-glutamate  (intracellular)
   Genes: LSE_RS04430 or MetaCyc_GI10_903_MONOMER
   KEGG R02199

3. L-Leucine:2-oxoglutarate aminotransferase (MNXR31792_i), EC 2.6.1.42, 2.6.1.6, 2.6.1.67
   4-methyl-2-oxopentanoate + L-glutamate <-> L-leucine zwitterion + 2-oxoglutarate  (intracellular)
   Genes: LSE_RS04430 or MetaCyc_GI10_903_MONOMER
   KEGG R01090

Genes: LSE_RS04430, MetaCyc_GI10_903_MONOMER